Cardiolipin Biosynthesis CL(20:4(5Z,8Z,11Z,14Z)/20:2(11Z,14Z)/14:0/20:3(11Z,14Z,17Z)) (SMP0246986)

Organism: Homo sapiens
Category: Metabolite Pathway / Metabolic

Reactions among these elements
1. Dihydroxyacetone phosphate + NADH => Glycerol 3-phosphate + NAD; enzyme: Glycerol-3-phosphate dehydrogenase [NAD(+)], cytoplasmic (GPD1)
2. Arachidonyl-CoA + Glycerol 3-phosphate => Coenzyme A + LysoPA(20:4(5Z,8Z,11Z,14Z)/0:0); enzyme: Glycerol-3-phosphate acyltransferase (GPAM)
3. LysoPA(20:4(5Z,8Z,11Z,14Z)/0:0) + Eicosadienoyl-CoA => PA(20:4(5Z,8Z,11Z,14Z)/20:2(11Z,14Z)) + Coenzyme A; enzyme: 1-Acyl-sn-glycerol-3-phosphate acyltransferase epsilon (AGPAT5)
4. Cytidine triphosphate + PA(20:4(5Z,8Z,11Z,14Z)/20:2(11Z,14Z)) => Pyrophosphate + CDP-DG(20:4(5Z,8Z,11Z,14Z)/20:2(11Z,14Z)); enzyme: Phosphatidate cytidylyltransferase 2 (CDS2)
5. CDP-DG(20:4(5Z,8Z,11Z,14Z)/20:2(11Z,14Z)) + Glycerol 3-phosphate => PGP(20:4(5Z,8Z,11Z,14Z)/20:2(11Z,14Z)) + Cytidine monophosphate; enzyme: CDP-diacylglycerol--glycerol-3-phosphate 3-phosphatidyltransferase, mitochondrial (PGS1)

Proteins
Glycerol-3-phosphate dehydrogenase [NAD(+)], cytoplasmic (GPD1, P21695); 1-Acyl-sn-glycerol-3-phosphate acyltransferase epsilon (AGPAT5, Q9NUQ2); Phosphatidate cytidylyltransferase 2 (CDS2, O95674); CDP-diacylglycerol--glycerol-3-phosphate 3-phosphatidyltransferase, mitochondrial (PGS1, Q32NB8); Phosphatidylglycerophosphatase and protein-tyrosine phosphatase 1 (PTPMT1, Q8WUK0); Cardiolipin synthase (CRLS1, Q9UJA2); Glycerol-3-phosphate acyltransferase

Genes in the diagram
GPAM

Metabolites
Arachidonyl-CoA; CDP-DG(20:4(5Z,8Z,11Z,14Z)/20:2(11Z,14Z)); Coenzyme A; Cytidine monophosphate; Cytidine triphosphate; Dihydroxyacetone phosphate; Eicosadienoyl-CoA; Glycerol 3-phosphate; Hydrogen Ion; LysoPA(20:4(5Z,8Z,11Z,14Z)/0:0); NAD; NADH; PA(20:4(5Z,8Z,11Z,14Z)/20:2(11Z,14Z)); PG(16:0/16:0); PGP(20:4(5Z,8Z,11Z,14Z)/20:2(11Z,14Z)); Phosphate; Pyrophosphate; Water

Summary
Cardiolipin (CL) is an important component of the inner mitochondrial membrane where it constitutes about 20% of the total lipid composition. It is essential for the optimal function of numerous enzymes that are involved in mitochondrial energy metabolism (Wikipedia). Cardiolipin biosynthesis occurs mainly in the mitochondria, but there also exists an alternative synthesis route for CDP-diacylglycerol that takes place in the endoplasmic reticulum. This second route may supplement this pathway. All membrane-localized enzymes are coloured dark green in the image. First, dihydroxyacetone phosphate (or glycerone phosphate) from glycolysis is used by the cytosolic enzyme glycerol-3-phosphate dehydrogenase [NAD(+)] to synthesize sn-glycerol 3-phosphate. Second, the mitochondrial outer membrane enzyme glycerol-3-phosphate acyltransferase esterifies an acyl-group to the sn-1 position of sn-glycerol 3-phosphate to form 1-acyl-sn-glycerol 3-phosphate (lysophosphatidic acid or LPA). Third, the enzyme 1-acyl-sn-glycerol-3-phosphate acyltransferase converts LPA into phosphatidic acid (PA or 1,2-diacyl-sn-glycerol 3-phosphate) by esterifying an acyl-group to the sn-2 position of the glycerol backbone. PA is then transferred to the inner mitochondrial membrane to continue cardiolipin synthesis. Fourth, magnesium-dependent phosphatidate cytidylyltransferase catalyzes the conversion of PA into CDP-diacylglycerol. Fifth, CDP-diacylglycerol--glycerol-3-phosphate 3-phosphatidyltransferase synthesizes phosphatidylglycerophosphate (PGP). Sixth, phosphatidylglycerophosphatase and protein-tyrosine phosphatase dephosphorylates PGP to form phosphatidylglycerol (PG). Last, cardiolipin synthase catalyzes the synthesis of cardiolipin by transferring a phosphatidyl group from a second CDP-diacylglycerol to PG. It requires a divalent metal cation cofactor.

References
PMID 16678169, PMID 21173190, PMID 22409430, PMID 16460752, PMID 24549054, PMID 7772607, PMID 14702039, PMID 17974005